Peroxisome - Bacillus licheniformis DSM 13 = ATCC 14580
KEGG pathway bld04146
Organism: Bacillus licheniformis DSM 13 = ATCC 14580 (Prokaryotes > Bacteria > Bacilli > Bacillus)
Projected from a reference pathway through KEGG orthologs, so not all of it need apply to this organism.
Class: Cellular Processes > Transport and catabolism

Genes
lcfB (BLi01103): long-chain-fatty-acid--CoA ligase LcfB [K01897; EC 6.2.1.3]
lcfA (BLi03003): long-chain-fatty-acid--CoA ligase LcfA [K01897; EC 6.2.1.3]
icd (BLi03061): isocitrate dehydrogenase Icd [K00031; EC 1.1.1.42]
yngG (BLi02141): 3-hydroxy-3-methylglutaryl-coenzyme A lyase YngG [K01640; EC 4.1.3.4]
katX (BLi04111): catalase KatX [K03781; EC 1.11.1.6]
katA (BLi04113): vegetative catalase KatA [K03781; EC 1.11.1.6]
yojM (BLi02263): putative superoxide dismutase YojM [K04565; EC 1.15.1.1]
sodF (BLi02254): putative superoxide dismutase SodF [K04564; EC 1.15.1.1]
sodA (BLi02679): superoxide dismutase SodA [K04564; EC 1.15.1.1]
